Pathway: Phenylalanine metabolism - Lachnospiraceae bacterium oral taxon 500
KEGG pathway lbw00360
Organism: Lachnospiraceae bacterium oral taxon 500 (Prokaryotes > Bacteria > Clostridia > unclassified Lachnospiraceae)
Projected from a reference pathway through KEGG orthologs, so not all of it need apply to this organism.
Class: Metabolism > Amino acid metabolism

[Reactions]
  Phenylpyruvate <=> L-Phenylalanine. L-Phenylalanine + 2-Oxoglutarate <=> Phenylpyruvate + L-Glutamate (R00694, EC 2.6.1.1). Catalysed by aspartate aminotransferase: C3V36_00840; aspartate aminotransferase: C3V36_04485.
  2-Phenylacetamide => Phenylacetic acid. 2-Phenylacetamide + H2O <=> Phenylacetic acid + Ammonia (R02540, EC 3.5.1.4). Catalysed by amidase: C3V36_01925.
